A KEGG organism pathway
Organism: Alicyclobacillus curvatus (Prokaryotes > Bacteria > Bacilli > Alicyclobacillus)
The steps and any description are KEGG's general ones. This genome's genes are matched to them by orthology.

Reaction sequence 1
1. ADP => dADP. dADP + Thioredoxin disulfide + H2O <=> Thioredoxin + ADP (R02017, EC 1.17.4.1). Catalysed by ribonucleoside-diphosphate reductase alpha chain: JZ785_04985, JZ785_13485; ribonucleoside-diphosphate reductase beta chain: JZ785_02260, JZ785_07345, JZ785_13480.
2. dADP <=> dATP. ATP + dADP <=> ADP + dATP (R01137, EC 2.7.4.6). Catalysed by nucleoside-diphosphate kinase: ndk (JZ785_06185).
3. New starting compound: GDP => dGDP. dGDP + Thioredoxin disulfide + H2O <=> GDP + Thioredoxin (R02019, EC 1.17.4.1). Catalysed by ribonucleoside-diphosphate reductase alpha chain: JZ785_04985, JZ785_13485; ribonucleoside-diphosphate reductase beta chain: JZ785_02260, JZ785_07345, JZ785_13480.
4. dGDP <=> dGTP. ATP + dGDP <=> ADP + dGTP (R01857, EC 2.7.4.6). Catalysed by nucleoside-diphosphate kinase: ndk.
5. New starting compound: CDP => dCDP. dCDP + Thioredoxin disulfide + H2O <=> Thioredoxin + CDP (R02024, EC 1.17.4.1). Catalysed by ribonucleoside-diphosphate reductase alpha chain: JZ785_04985, JZ785_13485; ribonucleoside-diphosphate reductase beta chain: JZ785_02260, JZ785_07345, JZ785_13480.
6. dCDP <=> dCTP. ATP + dCDP <=> ADP + dCTP (R02326, EC 2.7.4.6). Catalysed by nucleoside-diphosphate kinase: ndk.
7. New starting compound: UDP <=> dUDP. dUDP + Thioredoxin disulfide + H2O <=> Thioredoxin + UDP (R02018, EC 1.17.4.1). Catalysed by ribonucleoside-diphosphate reductase alpha chain: JZ785_04985, JZ785_13485; ribonucleoside-diphosphate reductase beta chain: JZ785_02260, JZ785_07345, JZ785_13480.
8. dUDP <=> dUTP. ATP + dUDP <=> ADP + dUTP (R02331, EC 2.7.4.6). Catalysed by nucleoside-diphosphate kinase: ndk.

Reaction sequence 2
1. IMP => Xanthosine 5'-phosphate. IMP + NAD+ + H2O <=> Xanthosine 5'-phosphate + NADH + H+ (R01130, EC 1.1.1.205). Catalysed by IMP dehydrogenase: guaB (JZ785_18480).
2. Xanthosine 5'-phosphate => GMP. ATP + Xanthosine 5'-phosphate + Ammonia <=> AMP + Diphosphate + GMP (R01230, EC 6.3.5.2). Catalysed by GMP synthase (glutamine-hydrolysing): guaA (JZ785_23760). Alternatively: ATP + Xanthosine 5'-phosphate + L-Glutamine + H2O <=> AMP + Diphosphate + GMP + L-Glutamate (R01231, EC 6.3.5.2). Catalysed by GMP synthase (glutamine-hydrolysing): guaA.
3. GMP <=> GDP. ATP + GMP <=> ADP + GDP (R00332, EC 2.7.4.8). Catalysed by guanylate kinase: gmk (JZ785_08600), JZ785_18780.
4. GDP <=> GTP. ATP + GDP <=> ADP + GTP (R00330, EC 2.7.4.6). Catalysed by nucleoside-diphosphate kinase: ndk.

Reaction sequence 3
1. UMP <=> UDP. ATP + UMP <=> ADP + UDP (R00158, EC 2.7.4.22). Catalysed by uridylate kinase: JZ785_08055.
2. UDP <=> UTP. ATP + UDP <=> ADP + UTP (R00156, EC 2.7.4.6). Catalysed by nucleoside-diphosphate kinase: ndk.
3. UTP => CTP. ATP + UTP + Ammonia <=> ADP + Orthophosphate + CTP (R00571, EC 6.3.4.2). Catalysed by CTP synthase: JZ785_19570. Alternatively: ATP + UTP + L-Glutamine + H2O <=> ADP + Orthophosphate + CTP + L-Glutamate (R00573, EC 6.3.4.2). Catalysed by CTP synthase: JZ785_19570.
4. CTP <=> CDP. ATP + CDP <=> ADP + CTP (R00570, EC 2.7.4.6). Catalysed by nucleoside-diphosphate kinase: ndk.

Reaction sequence 4
1. IMP => N6-(1,2-Dicarboxyethyl)-AMP. GTP + IMP + L-Aspartate <=> GDP + Orthophosphate + N6-(1,2-Dicarboxyethyl)-AMP (R01135, EC 6.3.4.4). Catalysed by adenylosuccinate synthase: JZ785_26455.
2. N6-(1,2-Dicarboxyethyl)-AMP => AMP. N6-(1,2-Dicarboxyethyl)-AMP <=> Fumarate + AMP (R01083, EC 4.3.2.2). Catalysed by adenylosuccinate lyase: purB (JZ785_23780).
3. AMP <=> ADP. ATP + AMP <=> 2 ADP (R00127, EC 2.7.4.3). Catalysed by adenylate kinase: JZ785_16565.
4. ADP <=> ATP. ATP + NDP <=> ADP + Nucleoside triphosphate (R00331, EC 2.7.4.6). Catalysed by nucleoside-diphosphate kinase: ndk.

Reaction sequence 5 (genes listed for only part of it)
1. UDP <=> dUDP. Reaction R02018 (JZ785_04985, JZ785_13485, JZ785_02260, JZ785_07345, JZ785_13480), as in step 7 of reaction sequence 1.
2. dUDP <=> dUTP. Reaction R02331 (ndk), as in step 8 of reaction sequence 1.
3. dUTP => dUMP. dUTP + H2O <=> dUMP + Diphosphate (R02100, EC 3.6.1.23). Catalysed by dUTP diphosphatase: dut (JZ785_07940).
4. dUMP => dTMP. Reaction R02101 or R06613. No gene is listed for this step.
5. dTMP => dTDP. ATP + dTMP <=> ADP + dTDP (R02094, EC 2.7.4.9). Catalysed by dTMP kinase: JZ785_17135.
6. dTDP <=> dTTP. ATP + dTDP <=> ADP + dTTP (R02093, EC 2.7.4.6). Catalysed by nucleoside-diphosphate kinase: ndk.

Reaction sequence 6 (genes listed for only part of it)
1. AMP => IMP. Reaction R00181. No gene is listed for this step.
2. IMP => Inosine. IMP + H2O <=> Inosine + Orthophosphate (R01126, EC 3.1.3.5). Catalysed by 5'/3'-nucleotidase: surE (JZ785_06410).
3. From the substrate of step 1: AMP => Adenosine. AMP + H2O <=> Adenosine + Orthophosphate (R00183, EC 3.1.3.5). Catalysed by 5'/3'-nucleotidase: surE.
4. Adenosine => Inosine. Adenosine + H2O <=> Inosine + Ammonia (R01560, EC 3.5.4.4). Catalysed by purine-nucleoside/S-methyl-5'-thioadenosine phosphorylase / adenosine deaminase: pgeF (JZ785_08715).
5. Inosine <=> Hypoxanthine. Inosine + Orthophosphate <=> Hypoxanthine + alpha-D-Ribose 1-phosphate (R01863, EC 2.4.2.1). Catalysed by purine-nucleoside phosphorylase: deoD (JZ785_19170); purine-nucleoside/S-methyl-5'-thioadenosine phosphorylase / adenosine deaminase: pgeF.
6. Hypoxanthine => Xanthine. Reaction R01768 or R01769. No gene is listed for this step.
7. Xanthine => Urate. Reaction R02103 or R02107. No gene is listed for this step.

Reaction sequence 7 (genes listed for only part of it)
1. GMP => Guanosine. GMP + H2O <=> Guanosine + Orthophosphate (R01227, EC 3.1.3.5). Catalysed by 5'/3'-nucleotidase: surE.
2. Guanosine <=> Guanine. Guanosine + Orthophosphate <=> Guanine + alpha-D-Ribose 1-phosphate (R02147, EC 2.4.2.1). Catalysed by purine-nucleoside phosphorylase: deoD; purine-nucleoside/S-methyl-5'-thioadenosine phosphorylase / adenosine deaminase: pgeF.
3. Guanine => Xanthine. Reaction R01676. No gene is listed for this step.
4. Xanthine => Urate. Reaction R02103 or R02107. No gene is listed for this step.

Further reactions
- Adenine <=> AMP. AMP + Diphosphate <=> Adenine + 5-Phospho-alpha-D-ribose 1-diphosphate (R00190, EC 2.4.2.7). Catalysed by adenine phosphoribosyltransferase: JZ785_00565.
- Hypoxanthine => IMP. IMP + Diphosphate <=> Hypoxanthine + 5-Phospho-alpha-D-ribose 1-diphosphate (R01132, EC 2.4.2.8). Catalysed by hypoxanthine phosphoribosyltransferase: hpt (JZ785_16910).
- dGMP => Deoxyguanosine. dGMP + H2O <=> Deoxyguanosine + Orthophosphate (R01968, EC 3.1.3.5). Catalysed by 5'/3'-nucleotidase: surE.
- Deoxyguanosine <=> Guanine. Deoxyguanosine + Orthophosphate <=> Guanine + 2-Deoxy-D-ribose 1-phosphate (R01969, EC 2.4.2.1). Catalysed by purine-nucleoside phosphorylase: deoD.
- Guanine => GMP. GMP + Diphosphate <=> Guanine + 5-Phospho-alpha-D-ribose 1-diphosphate (R01229, EC 2.4.2.22, 2.4.2.8). Catalysed by hypoxanthine phosphoribosyltransferase: hpt; xanthine phosphoribosyltransferase: JZ785_25400.
- dGMP <=> dGDP. ATP + dGMP <=> ADP + dGDP (R02090, EC 2.7.4.8). Catalysed by guanylate kinase: gmk, JZ785_18780.
- Uracil => UMP. UMP + Diphosphate <=> Uracil + 5-Phospho-alpha-D-ribose 1-diphosphate (R00966, EC 2.4.2.9). Catalysed by uracil phosphoribosyltransferase: upp (JZ785_19705); pyrimidine operon attenuation protein / uracil phosphoribosyltransferase: pyrR (JZ785_08670).
- UMP => Uridine. UMP + H2O <=> Uridine + Orthophosphate (R00963, EC 3.1.3.5). Catalysed by 5'/3'-nucleotidase: surE.
- Uridine => UMP. ATP + Uridine <=> ADP + UMP (R00964, EC 2.7.1.48). Catalysed by uridine kinase: JZ785_10495, udk (JZ785_23490).
- Uridine => UMP. GTP + Uridine <=> GDP + UMP (R00968, EC 2.7.1.48). Catalysed by uridine kinase: JZ785_10495, udk.
- CMP => Cytidine. CMP + H2O <=> Cytidine + Orthophosphate (R00511, EC 3.1.3.5). Catalysed by 5'/3'-nucleotidase: surE.
- Cytidine => CMP. ATP + Cytidine <=> ADP + CMP (R00513, EC 2.7.1.48). Catalysed by uridine kinase: JZ785_10495, udk.
- CMP <=> CDP. ATP + CMP <=> ADP + CDP (R00512, EC 2.7.4.25). Catalysed by CMP/dCMP kinase: JZ785_06110.
- Cytidine => CMP. GTP + Cytidine <=> GDP + CMP (R00517, EC 2.7.1.48). Catalysed by uridine kinase: JZ785_10495, udk.
- dUMP => dUDP. ATP + dUMP <=> ADP + dUDP (R02098, EC 2.7.4.9). Catalysed by dTMP kinase: JZ785_17135.
- dUMP => Deoxyuridine. dUMP + H2O <=> Deoxyuridine + Orthophosphate (R02102, EC 3.1.3.5). Catalysed by 5'/3'-nucleotidase: surE.
- Deoxyuridine => dUMP. ATP + Deoxyuridine <=> ADP + dUMP (R02099, EC 2.7.1.21). Catalysed by thymidine kinase: JZ785_08015.
- dCMP => Deoxycytidine. dCMP + H2O <=> Deoxycytidine + Orthophosphate (R01664, EC 3.1.3.5). Catalysed by 5'/3'-nucleotidase: surE.
- dCMP <=> dCDP. ATP + dCMP <=> ADP + dCDP (R01665, EC 2.7.4.25). Catalysed by CMP/dCMP kinase: JZ785_06110.
- dCTP => dUTP. dCTP + H2O <=> dUTP + Ammonia (R02325, EC 3.5.4.13). Catalysed by dCTP deaminase: dcd (JZ785_16935).
- dTMP => Thymidine. dTMP + H2O <=> Thymidine + Orthophosphate (R01569, EC 3.1.3.5). Catalysed by 5'/3'-nucleotidase: surE.
- Thymidine => dTMP. ATP + Thymidine <=> ADP + dTMP (R01567, EC 2.7.1.21). Catalysed by thymidine kinase: JZ785_08015.
- dTTP => dTMP. dTTP + H2O <=> dTMP + Diphosphate (R11323, EC 3.6.1.-). Catalysed by nucleoside triphosphate pyrophosphatase: maf (JZ785_12440).
- Adenosine <=> Adenine. Adenosine + Orthophosphate <=> Adenine + alpha-D-Ribose 1-phosphate (R01561, EC 2.4.2.1). Catalysed by purine-nucleoside phosphorylase: deoD; purine-nucleoside/S-methyl-5'-thioadenosine phosphorylase / adenosine deaminase: pgeF.
- Xanthine => Xanthosine 5'-phosphate. Xanthosine 5'-phosphate + Diphosphate <=> Xanthine + 5-Phospho-alpha-D-ribose 1-diphosphate (R02142, EC 2.4.2.22, 2.4.2.8). Catalysed by hypoxanthine phosphoribosyltransferase: hpt; xanthine phosphoribosyltransferase: JZ785_25400.
- Xanthosine 5'-phosphate => Xanthosine. Xanthosine 5'-phosphate + H2O <=> Xanthosine + Orthophosphate (R02719, EC 3.1.3.5). Catalysed by 5'/3'-nucleotidase: surE.
- Xanthosine <=> Xanthine. Xanthosine + Orthophosphate <=> Xanthine + alpha-D-Ribose 1-phosphate (R02297, EC 2.4.2.1). Catalysed by purine-nucleoside phosphorylase: deoD.
- UTP => UMP. UTP + H2O <=> UMP + Diphosphate (R00662, EC 3.6.1.-). Catalysed by nucleoside triphosphate pyrophosphatase: maf.
- CTP => CMP. CTP + H2O <=> CMP + Diphosphate (R00515, EC 3.6.1.-). Catalysed by nucleoside triphosphate pyrophosphatase: maf.
- XTP => Xanthosine 5'-phosphate. XTP + H2O <=> Xanthosine 5'-phosphate + Diphosphate (R02720, EC 3.6.1.66). Catalysed by XTP/dITP diphosphohydrolase: rdgB (JZ785_05185).
- dIDP <=> dITP. ATP + dIDP <=> ADP + dITP (R03530, EC 2.7.4.6). Catalysed by nucleoside-diphosphate kinase: ndk.
- dITP => 2'-Deoxyinosine 5'-phosphate. dITP + H2O <=> 2'-Deoxyinosine 5'-phosphate + Diphosphate (R03531, EC 3.6.1.66). Catalysed by XTP/dITP diphosphohydrolase: rdgB.
- 2'-Deoxyinosine 5'-phosphate => Deoxyinosine. 2'-Deoxyinosine 5'-phosphate + H2O <=> Deoxyinosine + Orthophosphate (R12958, EC 3.1.3.5). Catalysed by 5'/3'-nucleotidase: surE.
- Deoxyinosine <=> Hypoxanthine. Deoxyinosine + Orthophosphate <=> Hypoxanthine + 2-Deoxy-D-ribose 1-phosphate (R02748, EC 2.4.2.1). Catalysed by purine-nucleoside phosphorylase: deoD.
- IDP <=> ITP. ATP + IDP <=> ADP + ITP (R00722, EC 2.7.4.6). Catalysed by nucleoside-diphosphate kinase: ndk.
- dAMP <=> dADP. ATP + dAMP <=> ADP + dADP (R01547, EC 2.7.4.3). Catalysed by adenylate kinase: JZ785_16565.
- dAMP => Deoxyadenosine. dAMP + H2O <=> Deoxyadenosine + Orthophosphate (R02088, EC 3.1.3.5). Catalysed by 5'/3'-nucleotidase: surE.
- Deoxyadenosine <=> Adenine. Deoxyadenosine + Orthophosphate <=> Adenine + 2-Deoxy-D-ribose 1-phosphate (R02557, EC 2.4.2.1). Catalysed by purine-nucleoside phosphorylase: deoD.

The pathway described above: Nucleotide metabolism - Alicyclobacillus curvatus
KEGG pathway acur01232
Class: Pathway map

Modules complete in this genome
- Adenine ribonucleotide biosynthesis, IMP => ADP,ATP (M00049)
- Guanine ribonucleotide biosynthesis, IMP => GDP,GTP (M00050)
- Pyrimidine ribonucleotide biosynthesis, UMP => UDP/UTP,CDP/CTP (M00052)
- Deoxyribonucleotide biosynthesis, ADP/GDP/CDP/UDP => dATP/dGTP/dCTP/dUTP (M00053)
